Microbial metabolism in diverse environments - Arcanobacterium phocisimile
KEGG pathway apho01120
Organism: Arcanobacterium phocisimile (Prokaryotes > Bacteria > Actinomycetota > Arcanobacterium)
Projected from a reference pathway through KEGG orthologs, so not all of it need apply to this organism.
Class: Pathway map

Pentose phosphate pathway, non-oxidative phase, fructose-6P => ribose-5P (module M00007, complete in this genome)
1. D-Fructose 6-phosphate + D-Glyceraldehyde 3-phosphate <=> D-Erythrose 4-phosphate + D-Xylulose 5-phosphate (R01067, EC 2.2.1.1). Catalysed by transketolase: JTE88_04435.
2. D-Erythrose 4-phosphate + D-Fructose 6-phosphate <=> Sedoheptulose 7-phosphate + D-Glyceraldehyde 3-phosphate. Sedoheptulose 7-phosphate + D-Glyceraldehyde 3-phosphate <=> D-Erythrose 4-phosphate + D-Fructose 6-phosphate (R08575, EC 2.2.1.2). Catalysed by transaldolase: JTE88_00195.
3. Sedoheptulose 7-phosphate + D-Glyceraldehyde 3-phosphate <=> D-Ribose 5-phosphate + D-Xylulose 5-phosphate (R01641, EC 2.2.1.1). Catalysed by transketolase: JTE88_04435.
4. D-Xylulose 5-phosphate <=> D-Ribulose 5-phosphate. D-Ribulose 5-phosphate <=> D-Xylulose 5-phosphate (R01529, EC 5.1.3.1). Catalysed by ribulose-phosphate 3-epimerase: rpe (JTE88_04325).
5. D-Ribulose 5-phosphate <=> D-Ribose 5-phosphate. D-Ribose 5-phosphate <=> D-Ribulose 5-phosphate (R01056, EC 5.3.1.6). Catalysed by ribose 5-phosphate isomerase B: JTE88_02390.

Phosphate acetyltransferase-acetate kinase pathway, acetyl-CoA => acetate (module M00579, complete in this genome)
1. Acetyl-CoA <=> Acetyl phosphate. Acetyl-CoA + Orthophosphate <=> CoA + Acetyl phosphate (R00230, EC 2.3.1.8). Catalysed by phosphate acetyltransferase: pta (JTE88_06705).
2. Acetyl phosphate <=> Acetate. ATP + Acetate <=> ADP + Acetyl phosphate (R00315, EC 2.7.2.1). Catalysed by acetate kinase: JTE88_06710.

Reductive pentose phosphate cycle (Calvin cycle) (module M00165, partly present)
1. CO2 + D-Ribulose 1,5-bisphosphate <=> 3-Phospho-D-glycerate. Reaction R00024. No gene is listed for this step.
2. 3-Phospho-D-glycerate <=> 3-Phospho-D-glyceroyl phosphate. ATP + 3-Phospho-D-glycerate <=> ADP + 3-Phospho-D-glyceroyl phosphate (R01512, EC 2.7.2.3). Catalysed by phosphoglycerate kinase: JTE88_04450.
3. 3-Phospho-D-glyceroyl phosphate <=> D-Glyceraldehyde 3-phosphate. D-Glyceraldehyde 3-phosphate + Orthophosphate + NAD+ <=> 3-Phospho-D-glyceroyl phosphate + NADH + H+ (R01061, EC 1.2.1.12). Catalysed by glyceraldehyde 3-phosphate dehydrogenase (phosphorylating): gap (JTE88_04455).
4. D-Glyceraldehyde 3-phosphate <=> Glycerone phosphate (R01015, EC 5.3.1.1). Catalysed by triosephosphate isomerase (TIM): JTE88_04445.
5. D-Glyceraldehyde 3-phosphate + Glycerone phosphate <=> D-Fructose 1,6-bisphosphate. D-Fructose 1,6-bisphosphate <=> Glycerone phosphate + D-Glyceraldehyde 3-phosphate (R01068, EC 4.1.2.13). Catalysed by fructose-bisphosphate aldolase, class II: fbaA (JTE88_00975).
6. D-Fructose 1,6-bisphosphate <=> D-Fructose 6-phosphate. Reaction R00762. No gene is listed for this step.
7. D-Fructose 6-phosphate + D-Glyceraldehyde 3-phosphate <=> D-Erythrose 4-phosphate + D-Xylulose 5-phosphate. Reaction R01067 (JTE88_04435), as in step 1 of module M00007.
8. D-Erythrose 4-phosphate + Glycerone phosphate <=> Sedoheptulose 1,7-bisphosphate. Sedoheptulose 1,7-bisphosphate <=> Glycerone phosphate + D-Erythrose 4-phosphate (R01829, EC 4.1.2.13). Catalysed by fructose-bisphosphate aldolase, class II: fbaA.
9. From the product of step 7: D-Erythrose 4-phosphate + D-Fructose 6-phosphate <=> Sedoheptulose 7-phosphate + D-Glyceraldehyde 3-phosphate. Reaction R08575 (JTE88_00195), as in step 2 of module M00007.
10. From the product of step 8: Sedoheptulose 1,7-bisphosphate <=> Sedoheptulose 7-phosphate. Reaction R01845. No gene is listed for this step.
11. Sedoheptulose 7-phosphate + D-Glyceraldehyde 3-phosphate <=> D-Ribose 5-phosphate + D-Xylulose 5-phosphate. Reaction R01641 (JTE88_04435), as in step 3 of module M00007.
12. D-Ribose 5-phosphate <=> D-Ribulose 5-phosphate. Reaction R01056 (JTE88_02390), as in step 5 of module M00007.
13. From the product of step 11: D-Xylulose 5-phosphate <=> D-Ribulose 5-phosphate. Reaction R01529 (rpe), as in step 4 of module M00007.
14. D-Ribulose 5-phosphate <=> D-Ribulose 1,5-bisphosphate. Reaction R01523. No gene is listed for this step.

Reductive citrate cycle (Arnon-Buchanan cycle) (module M00173, partly present)
1. Acetyl-CoA <=> Pyruvate. Reaction R01196 or R10866. No gene is listed for this step.
2. Pyruvate <=> Phosphoenolpyruvate. ATP + Pyruvate + Orthophosphate <=> AMP + Phosphoenolpyruvate + Diphosphate (R00206, EC 2.7.9.1). Catalysed by pyruvate, orthophosphate dikinase: JTE88_01200.
3. Phosphoenolpyruvate <=> Oxaloacetate. Reaction R00345. No gene is listed for this step.
4. Oxaloacetate <=> (S)-Malate. (S)-Malate + NAD+ <=> Oxaloacetate + NADH + H+ (R00342, EC 1.1.1.37). Catalysed by malate dehydrogenase: JTE88_06470.
5. (S)-Malate <=> Fumarate. (S)-Malate <=> Fumarate + H2O (R01082, EC 4.2.1.2). Catalysed by fumarate hydratase, class II: JTE88_06735.
6. Fumarate <=> Succinate. Quinone + Succinate <=> Hydroquinone + Fumarate (R02164, EC 1.3.5.1). Catalysed by succinate dehydrogenase flavoprotein subunit: JTE88_06810; succinate dehydrogenase iron-sulfur subunit: JTE88_06805; succinate dehydrogenase cytochrome b subunit: JTE88_06815.
7. Succinate <=> Succinyl-CoA. ATP + Succinate + CoA <=> ADP + Orthophosphate + Succinyl-CoA (R00405, EC 6.2.1.5). Catalysed by succinyl-CoA synthetase alpha subunit: sucD (JTE88_06515); succinyl-CoA synthetase beta subunit: sucC (JTE88_06520).
8. Succinyl-CoA <=> 2-Oxoglutarate. Reaction R01197. No gene is listed for this step.
9. 2-Oxoglutarate <=> Isocitrate. Isocitrate + NADP+ <=> 2-Oxoglutarate + CO2 + NADPH + H+ (R00267, EC 1.1.1.42). Catalysed by isocitrate dehydrogenase: JTE88_07360.
10. Isocitrate <=> cis-Aconitate. Isocitrate <=> cis-Aconitate + H2O (R01900, EC 4.2.1.3). Catalysed by aconitate hydratase A / 2-methylisocitrate dehydratase: acnA (JTE88_04015).
11. cis-Aconitate <=> Citrate. Citrate <=> cis-Aconitate + H2O (R01325, EC 4.2.1.3). Catalysed by aconitate hydratase A / 2-methylisocitrate dehydratase: acnA.
12. Citrate <=> (3S)-Citryl-CoA. Reaction R01322. No gene is listed for this step.
13. (3S)-Citryl-CoA <=> Oxaloacetate + Acetyl-CoA. Reaction R00354. No gene is listed for this step.

Pentose phosphate pathway (Pentose phosphate cycle) (module M00004, partly present)
1. beta-D-Glucose 6-phosphate <=> D-Glucono-1,5-lactone 6-phosphate. Reaction R02736 or R10907. No gene is listed for this step.
2. D-Glucono-1,5-lactone 6-phosphate <=> 6-Phospho-D-gluconate. Reaction R02035. No gene is listed for this step.
3. 6-Phospho-D-gluconate <=> D-Ribulose 5-phosphate. Reaction R01528 or R10221. No gene is listed for this step.
4. D-Ribulose 5-phosphate <=> D-Xylulose 5-phosphate. Reaction R01529 (rpe), as in step 4 of module M00007.
5. From the product of step 3: D-Ribulose 5-phosphate <=> D-Ribose 5-phosphate. Reaction R01056 (JTE88_02390), as in step 5 of module M00007.
6. D-Ribose 5-phosphate + D-Xylulose 5-phosphate <=> Sedoheptulose 7-phosphate + D-Glyceraldehyde 3-phosphate. Reaction R01641 (JTE88_04435), as in step 3 of module M00007.
7. Sedoheptulose 7-phosphate + D-Glyceraldehyde 3-phosphate <=> D-Erythrose 4-phosphate + D-Fructose 6-phosphate. Reaction R08575 (JTE88_00195), as in step 2 of module M00007.
8. D-Erythrose 4-phosphate + D-Xylulose 5-phosphate <=> D-Fructose 6-phosphate + D-Glyceraldehyde 3-phosphate. Reaction R01067 (JTE88_04435), as in step 1 of module M00007.
9. D-Fructose 6-phosphate <=> alpha-D-Glucose 6-phosphate. alpha-D-Glucose 6-phosphate <=> D-Fructose 6-phosphate (R13199, EC 5.3.1.9). Catalysed by glucose-6-phosphate isomerase: pgi (JTE88_06485).
10. alpha-D-Glucose 6-phosphate <=> beta-D-Glucose 6-phosphate (R02739, EC 5.3.1.9). Catalysed by glucose-6-phosphate isomerase: pgi.

Further reactions
* Oxaloacetate + Acetyl-CoA <=> Citrate. Citrate + CoA <=> Acetyl-CoA + H2O + Oxaloacetate (R00351, EC 2.3.3.1). Catalysed by citrate synthase: JTE88_07270.
* Isocitrate <=> Oxalosuccinate. Isocitrate + NADP+ <=> Oxalosuccinate + NADPH + H+ (R01899, EC 1.1.1.42). Catalysed by isocitrate dehydrogenase: JTE88_07360.
* Oxalosuccinate <=> 2-Oxoglutarate. Oxalosuccinate <=> 2-Oxoglutarate + CO2 (R00268, EC 1.1.1.42). Catalysed by isocitrate dehydrogenase: JTE88_07360.
* 2-Oxoglutarate <=> L-Glutamate. L-Glutamate + NADP+ + H2O <=> 2-Oxoglutarate + Ammonia + NADPH + H+ (R00248, EC 1.4.1.4). Catalysed by glutamate dehydrogenase (NADP+): gdhA (JTE88_01035).
* Glycine <=> L-Serine. 5,10-Methylenetetrahydrofolate + Glycine + H2O <=> Tetrahydrofolate + L-Serine (R00945, EC 2.1.2.1). Catalysed by glycine hydroxymethyltransferase: JTE88_06450.
* 2-Phospho-D-glycerate <=> Phosphoenolpyruvate. 2-Phospho-D-glycerate <=> Phosphoenolpyruvate + H2O (R00658, EC 4.2.1.11). Catalysed by enolase 1/2/3: eno (JTE88_07765).
* trans-Cinnamate <=> cis-3-(3-Carboxyethenyl)-3,5-cyclohexadiene-1,2-diol. trans-Cinnamate + Oxygen + NADH + H+ <=> cis-3-(3-Carboxyethenyl)-3,5-cyclohexadiene-1,2-diol + NAD+ (R06783, EC 1.14.12.19). Catalysed by 3-phenylpropionate/trans-cinnamate dioxygenase ferredoxin component: JTE88_04775.
* Formate + Tetrahydrofolate <=> 10-Formyltetrahydrofolate. Tetrahydrofolate + Formate + ATP <=> ADP + Orthophosphate + 10-Formyltetrahydrofolate (R00943, EC 6.3.4.3). Catalysed by formate--tetrahydrofolate ligase: JTE88_04010.
* 10-Formyltetrahydrofolate <=> 5,10-Methenyltetrahydrofolate. 5,10-Methenyltetrahydrofolate + H2O <=> 10-Formyltetrahydrofolate + H+ (R01655, EC 3.5.4.9). Catalysed by methylenetetrahydrofolate dehydrogenase (NADP+) / methenyltetrahydrofolate cyclohydrolase: JTE88_06445.
* 5,10-Methenyltetrahydrofolate <=> 5,10-Methylenetetrahydrofolate. 5,10-Methylenetetrahydrofolate + NADP+ <=> 5,10-Methenyltetrahydrofolate + NADPH (R01220, EC 1.5.1.5). Catalysed by methylenetetrahydrofolate dehydrogenase (NADP+) / methenyltetrahydrofolate cyclohydrolase: JTE88_06445.
* (2R)-3-Sulfolactate <=> 3-Sulfopyruvate. (2R)-3-Sulfolactate + NAD+ <=> 3-Sulfopyruvate + NADH + H+ (R07136, EC 1.1.1.37). Catalysed by malate dehydrogenase: JTE88_06470.
* 3-Oxopropanoate <=> Acetyl-CoA. 3-Oxopropanoate + CoA + NAD+ <=> Acetyl-CoA + CO2 + NADH + H+ (R00705, EC 1.2.1.18, 1.2.1.27). Catalysed by malonate-semialdehyde dehydrogenase (acetylating) / methylmalonate-semialdehyde dehydrogenase: JTE88_00225.
* 3-Oxopropanoate <=> Acetyl-CoA. 3-Oxopropanoate + CoA + NADP+ <=> Acetyl-CoA + CO2 + NADPH + H+ (R00706, EC 1.2.1.18). Catalysed by malonate-semialdehyde dehydrogenase (acetylating) / methylmalonate-semialdehyde dehydrogenase: JTE88_00225.
* D-Fructose 6-phosphate <=> D-Fructose 1,6-bisphosphate. ATP + D-Fructose 6-phosphate <=> ADP + D-Fructose 1,6-bisphosphate (R00756, EC 2.7.1.11). Catalysed by 6-phosphofructokinase 1: JTE88_06495.
* (Z)-But-2-ene-1,2,3-tricarboxylate <=> (2S,3R)-3-Hydroxybutane-1,2,3-tricarboxylate. (2S,3R)-3-Hydroxybutane-1,2,3-tricarboxylate <=> (Z)-But-2-ene-1,2,3-tricarboxylate + H2O (R04425, EC 4.2.1.99). Catalysed by aconitate hydratase A / 2-methylisocitrate dehydratase: acnA.
* Pyruvate <=> Phosphoenolpyruvate. ATP + Pyruvate <=> ADP + Phosphoenolpyruvate (R00200, EC 2.7.1.40). Catalysed by pyruvate kinase: pyk (JTE88_04595).
* Pyruvate <=> Acetyl-CoA. Pyruvate + CoA + NAD+ <=> Acetyl-CoA + CO2 + NADH + H+ (R00209, EC 1.2.1.104). Catalysed by pyruvate dehydrogenase E1 component: aceE (JTE88_03585); dihydrolipoyl dehydrogenase: lpdA (JTE88_03765); pyruvate dehydrogenase E2 component (dihydrolipoyllysine-residue acetyltransferase): sucB (JTE88_03760).
* Pyruvate <=> Acetyl-CoA. Acetyl-CoA + Formate <=> CoA + Pyruvate (R00212, EC 2.3.1.54). Catalysed by formate C-acetyltransferase: pflB (JTE88_02235).
* Oxaloacetate <=> Phosphoenolpyruvate. GTP + Oxaloacetate <=> GDP + Phosphoenolpyruvate + CO2 (R00431, EC 4.1.1.32). Catalysed by phosphoenolpyruvate carboxykinase (GTP): JTE88_01025.
* Oxaloacetate <=> Phosphoenolpyruvate. ITP + Oxaloacetate <=> IDP + Phosphoenolpyruvate + CO2 (R00726, EC 4.1.1.32). Catalysed by phosphoenolpyruvate carboxykinase (GTP): JTE88_01025.
* 2-Oxoglutarate <=> Succinyl-CoA. 2-Oxoglutarate + CoA + NAD+ <=> Succinyl-CoA + CO2 + NADH + H+ (R08549, EC 1.2.1.105). Catalysed by dihydrolipoyl dehydrogenase: lpdA; multifunctional 2-oxoglutarate metabolism enzyme: JTE88_01695.
* L-Glutamate <=> L-Glutamyl-tRNA(Glu). tRNA(Glu) + L-Glutamate + ATP <=> L-Glutamyl-tRNA(Glu) + Diphosphate + AMP (R05578, EC 6.1.1.17). Catalysed by glutamyl-tRNA synthetase: gluQRS (JTE88_00850), JTE88_05590.
* D-Fructose 6-phosphate <=> D-Fructose 1,6-bisphosphate. Diphosphate + D-Fructose 6-phosphate <=> Orthophosphate + D-Fructose 1,6-bisphosphate (R00764, EC 2.7.1.90). Catalysed by diphosphate-dependent phosphofructokinase: JTE88_03830.
* D-Ribose 5-phosphate <=> 5-Phospho-alpha-D-ribose 1-diphosphate. ATP + D-Ribose 5-phosphate <=> AMP + 5-Phospho-alpha-D-ribose 1-diphosphate (R01049, EC 2.7.6.1). Catalysed by ribose-phosphate pyrophosphokinase: JTE88_07785.
* L-Serine <=> O-Acetyl-L-serine. L-Serine + Acetyl-CoA <=> O-Acetyl-L-serine + CoA (R00586, EC 2.3.1.30). Catalysed by serine O-acetyltransferase: cysE (JTE88_02395).
* Hydrogen sulfide + O-Acetyl-L-serine <=> Acetate + L-Cysteine. O-Acetyl-L-serine + Hydrogen sulfide <=> L-Cysteine + Acetate (R00897, EC 2.5.1.47). Catalysed by cysteine synthase: cysK (JTE88_02400).
* L-Serine <=> 5,10-Methylenetetrahydromethanopterin. L-Serine + 5,6,7,8-Tetrahydromethanopterin <=> 5,10-Methylenetetrahydromethanopterin + Glycine + H2O (R09099, EC 2.1.2.1). Catalysed by glycine hydroxymethyltransferase: JTE88_06450.
* 2-Phospho-D-glycerate <=> 3-Phospho-D-glycerate (R01518, EC 5.4.2.11). Catalysed by 2,3-bisphosphoglycerate-dependent phosphoglycerate mutase: JTE88_08200.
* alpha-D-Glucose 6-phosphate <=> beta-D-Fructose 6-phosphate (R02740, EC 5.3.1.9). Catalysed by glucose-6-phosphate isomerase: pgi.
* L-Aspartate 4-semialdehyde <=> (2S,4S)-4-Hydroxy-2,3,4,5-tetrahydrodipicolinate. L-Aspartate 4-semialdehyde + Pyruvate <=> (2S,4S)-4-Hydroxy-2,3,4,5-tetrahydrodipicolinate + H2O (R10147, EC 4.3.3.7). Catalysed by 4-hydroxy-tetrahydrodipicolinate synthase: JTE88_04945.
* 2-Oxohept-3-enedioate <=> 2,4-Dihydroxyhept-2-enedioate. 2-Oxohept-3-enedioate + H2O <=> 2,4-Dihydroxyhept-2-enedioate (R04132, EC 4.2.1.-). Catalysed by 2-oxo-hept-3-ene-1,7-dioate hydratase: JTE88_07375.
* Ammonia <=> L-Glutamine. ATP + L-Glutamate + Ammonia <=> ADP + Orthophosphate + L-Glutamine (R00253, EC 6.3.1.2). Catalysed by glutamine synthetase: JTE88_03730, glnA (JTE88_03745).
* Dimethyl sulfide <=> Dimethyl sulfoxide. Dimethyl sulfide + Menaquinone + H2O <=> Dimethyl sulfoxide + Menaquinol (R09501, EC 1.8.5.3). Catalysed by anaerobic dimethyl sulfoxide reductase subunit A: JTE88_06345; anaerobic dimethyl sulfoxide reductase subunit B: dmsB (JTE88_06340).
* Thiosulfate <=> Sulfite. Thiosulfate + Cyanide ion <=> Sulfite + Thiocyanate (R01931, EC 2.8.1.1). Catalysed by thiosulfate sulfurtransferase: JTE88_07440.
* D-Fructose 1-phosphate <=> Glycerone phosphate. D-Fructose 1-phosphate <=> Glycerone phosphate + D-Glyceraldehyde (R02568, EC 4.1.2.13). Catalysed by fructose-bisphosphate aldolase, class II: fbaA.
* alpha-D-Glucose <=> beta-D-Glucose (R01602, EC 5.1.3.3). Catalysed by aldose 1-epimerase: JTE88_05135.
* beta-D-Glucose <=> beta-D-Glucose 6-phosphate. ATP + beta-D-Glucose <=> ADP + beta-D-Glucose 6-phosphate (R01600, EC 2.7.1.2). Catalysed by glucokinase: JTE88_00260, JTE88_01605.
* beta-D-Glucose <=> beta-D-Glucose 6-phosphate. Polyphosphate + beta-D-Glucose <=> Polyphosphate + beta-D-Glucose 6-phosphate (R02187, EC 2.7.1.63). Catalysed by polyphosphate glucokinase: JTE88_03715, JTE88_06880.
* alpha-D-Glucose <=> alpha-D-Glucose 6-phosphate. ATP + alpha-D-Glucose <=> ADP + alpha-D-Glucose 6-phosphate (R01786, EC 2.7.1.2). Catalysed by glucokinase: JTE88_00260, JTE88_01605.
* alpha-D-Glucose <=> alpha-D-Glucose 6-phosphate. Polyphosphate + alpha-D-Glucose <=> Polyphosphate + alpha-D-Glucose 6-phosphate (R02189, EC 2.7.1.63). Catalysed by polyphosphate glucokinase: JTE88_03715, JTE88_06880.
* D-Glucose 1-phosphate <=> alpha-D-Glucose 6-phosphate (R00959, EC 5.4.2.2). Catalysed by phosphoglucomutase: JTE88_00600.
* myo-Inositol <=> 2,4,6/3,5-Pentahydroxycyclohexanone. myo-Inositol + NAD+ <=> 2,4,6/3,5-Pentahydroxycyclohexanone + NADH + H+ (R01183, EC 1.1.1.18). Catalysed by myo-inositol 2-dehydrogenase / D-chiro-inositol 1-dehydrogenase: iolG (JTE88_00190).
* 2,4,6/3,5-Pentahydroxycyclohexanone <=> 3D-3,5/4-Trihydroxycyclohexane-1,2-dione. 2,4,6/3,5-Pentahydroxycyclohexanone <=> 3D-3,5/4-Trihydroxycyclohexane-1,2-dione + H2O (R02782, EC 4.2.1.44). Catalysed by inosose dehydratase: JTE88_00185.
* 3D-3,5/4-Trihydroxycyclohexane-1,2-dione <=> 5-Deoxy-D-glucuronate. 3D-3,5/4-Trihydroxycyclohexane-1,2-dione + H2O <=> 5-Deoxy-D-glucuronate (R08603, EC 3.7.1.22). Catalysed by 3D-(3,5/4)-trihydroxycyclohexane-1,2-dione acylhydrolase (decyclizing): iolD (JTE88_00220).
* 5-Deoxy-D-glucuronate <=> 2-Deoxy-5-keto-D-gluconic acid (R08503, EC 5.3.1.30). Catalysed by 5-deoxy-glucuronate isomerase: iolB (JTE88_00215).
* 2-Deoxy-5-keto-D-gluconic acid <=> 2-Deoxy-5-keto-D-gluconic acid 6-phosphate. 2-Deoxy-5-keto-D-gluconic acid + ATP <=> 2-Deoxy-5-keto-D-gluconic acid 6-phosphate + ADP (R05661, EC 2.7.1.92). Catalysed by 5-dehydro-2-deoxygluconokinase: iolC (JTE88_00205).
* L-Homoserine <=> O-Phospho-L-homoserine. ATP + L-Homoserine <=> ADP + O-Phospho-L-homoserine (R01771, EC 2.7.1.39). Catalysed by homoserine kinase: JTE88_01730.
* (S)-Lactate <=> Pyruvate. (S)-Lactate + NAD+ <=> Pyruvate + NADH + H+ (R00703, EC 1.1.1.27). Catalysed by L-lactate dehydrogenase: JTE88_07370.
* D-Allose 6-phosphate <=> D-Allulose 6-phosphate (R09030, EC 5.3.1.6). Catalysed by ribose 5-phosphate isomerase B: JTE88_02390.
* N-Succinyl-LL-2,6-diaminoheptanedioate <=> N-Succinyl-2-L-amino-6-oxoheptanedioate. N-Succinyl-LL-2,6-diaminoheptanedioate + 2-Oxoglutarate <=> N-Succinyl-2-L-amino-6-oxoheptanedioate + L-Glutamate (R04475, EC 2.6.1.17). Catalysed by acetylornithine/N-succinyldiaminopimelate aminotransferase: JTE88_04920.
* Phenylpropanoate <=> cis-3-(Carboxy-ethyl)-3,5-cyclo-hexadiene-1,2-diol. Phenylpropanoate + Oxygen + NADH + H+ <=> cis-3-(Carboxy-ethyl)-3,5-cyclo-hexadiene-1,2-diol + NAD+ (R06782, EC 1.14.12.19). Catalysed by 3-phenylpropionate/trans-cinnamate dioxygenase ferredoxin component: JTE88_04775.
* 1D-chiro-Inositol <=> 1-Keto-D-chiro-inositol. 1D-chiro-Inositol + NAD+ <=> 1-Keto-D-chiro-inositol + NADH + H+ (R09951, EC 1.1.1.369). Catalysed by myo-inositol 2-dehydrogenase / D-chiro-inositol 1-dehydrogenase: iolG.
* Methanesulfonic acid <=> Sulfite. Methanesulfonic acid + Reduced FMN + Oxygen <=> FMN + Sulfite + H2O + Formaldehyde (R10206, EC 1.14.14.34, 1.14.14.5). Catalysed by FMN reductase: JTE88_03675.

Modules complete in this genome
* Pentose phosphate pathway, non-oxidative phase, fructose-6P => ribose-5P (M00007)
* Phosphate acetyltransferase-acetate kinase pathway, acetyl-CoA => acetate (M00579)
